Unassigned in Salmonella enterica subsp enterica serovar Agona str 28 O 08
Subsystem of AGORA2 Salmonella enterica subsp enterica serovar Agona str 28 O 08, a genome-scale metabolic model of Salmonella enterica subsp enterica serovar Agona str 28 O 08, version 2.01. It holds 6 reactions and 14 genes.

1. Oxaloacetate Decarboxylase (OAADC), EC 1.1.1.38, 1.1.1.40, 4.1.1.-, 4.1.1.3
   H+ + Oxaloacetate -> CO2 + Pyruvate  (cytosol)
   Genes: SA28_RS24675 or SA28_RS13205 or SA28_RS07770
   KEGG R00219; MetaNetX MNXR102097

2. Propanoate:CoA ligase (AMP-forming) irreversible (r0318i)
   ATP + H+ + Propionate -> Propinol adenylate + Diphosphate  (cytosol)
   Genes: WP_000083877.1 or SA28_RS22745

3. Propinol Adenylate:Coa Ligase (AMP-Forming) Ec:6.2.1.17 Ec:6.2.1.1 (r0220)
   Propinol adenylate + CoA <-> AMP + H+ + Propanoyl-CoA  (cytosol)
   Genes: WP_000083877.1 or SA28_RS22745
   MetaNetX MNXR5630

4. ATP:(R)-Glycerate 3-Phosphotransferase Ec:2.7.1.31 (r0339)
   ATP + D-glycerate -> 3-Phospho-D-glycerate + ADP + H+  (cytosol)
   Genes: (SA28_RS11310 or WP_000706369.1 or SA28_RS18710 or WP_000706487.1 or SA28_RS13925 or WP_000706331.1) or (SA28_RS24830 or SA28_RS08825)
   MetaNetX MNXR2756

5. Isocitrate:NADP+ Oxidoreductase (Decarboxylating) Ec:1.1.1.42 (r0422)
   Isocitrate + NADP+ <-> oxalatosuccinate(3-) + H+ + NADPH  (cytosol)
   Genes: SA28_RS16205
   KEGG R01899; MetaNetX MNXR105340

6. Oxalosuccinate:NADP+ Oxidoreductase (Decarboxylating) Ec:1.1.1.42 (r0082)
   oxalatosuccinate(3-) + H+ -> 2-Oxoglutarate + CO2  (cytosol)
   Genes: SA28_RS16205
   KEGG R00268; MetaNetX MNXR105305

Genes: SA28_RS24675, SA28_RS13205, SA28_RS07770, SA28_RS16205, WP_000083877.1, SA28_RS22745, SA28_RS11310, WP_000706369.1, SA28_RS18710, WP_000706487.1, SA28_RS13925, WP_000706331.1, SA28_RS24830, SA28_RS08825